One subsystem of AGORA2 Streptococcus sobrinus NIDR 6715 7, a genome-scale metabolic model of Streptococcus sobrinus NIDR 6715 7, version 2.01: 3 reactions and 2 genes.

1. ATP:(R)-Glycerate 3-Phosphotransferase Ec:2.7.1.31
   ATP + D-glycerate => 3-Phospho-D-glycerate + ADP + H+  (cytosol)
   Genes: DLJ51_RS03645
   MetaNetX MNXR2756

2. Isocitrate:NADP+ Oxidoreductase (Decarboxylating) Ec:1.1.1.42
   Isocitrate + NADP+ <=> oxalatosuccinate(3-) + H+ + NADPH  (cytosol)
   Genes: DLJ51_RS02540
   KEGG R01899; MetaNetX MNXR105340

3. Oxalosuccinate:NADP+ Oxidoreductase (Decarboxylating) Ec:1.1.1.42
   oxalatosuccinate(3-) + H+ => 2-Oxoglutarate + CO2  (cytosol)
   Genes: DLJ51_RS02540
   KEGG R00268; MetaNetX MNXR105305

Genes: DLJ51_RS02540, DLJ51_RS03645

Subsystem: Unassigned